One subsystem of 1267754.3 (emmamglass/Bacterial_Pathogens_GENRE_Database), a genome-scale metabolic model of Corynebacterium urealyticum DSM 7111: 17 reactions and 16 genes.
The model file names no subsystems; reactions are grouped by the subsystem or pathway that their identifiers have in BiGG, VMH, KEGG or MetaCyc, so a group may be only a fragment of its pathway.
The model names genes by KEGG entries, such as cua:CU7111_0753. These are probably homologs, not this organism's own genes.

1. Menf, EC 5.4.4.2, 5.4.99.6
   Chorismate <=> Isochorismate  (cytosol)
   Genes: cua:CU7111_0753

2. Sephchc Synthase, EC 2.2.1.9
   2-Oxoglutarate + H+ + Isochorismate => 2-Succinyl-5-enolpyruvyl-6-hydroxy-3-cyclohexene-1-carboxylate + CO2  (cytosol)
   Genes: cua:CU7111_0264

3. R08774, EC 2.1.1.201
   2-Polyprenyl-6-methoxy-1,4-benzoquinone + S-Adenosyl-L-methionine <=> 2-Polyprenyl-3-methyl-6-methoxy-1,4-benzoquinone + S-Adenosyl-homocysteine + H+  (cytosol)
   Genes: kqi:F1D05_16155 or hlc:CHINAEXTREME06580 or pfu:PF0728 or cur:cu0263

4. S-Adenosyl-L-Methione:Demethylmenaquinone Methyltransferase, EC 2.1.1.163
   S-Adenosyl-L-methionine + 2dmmq7 <=> S-Adenosyl-homocysteine + H+ + mql7  (cytosol)
   Genes: kqi:F1D05_16155 or hlc:CHINAEXTREME06580 or pfu:PF0728 or cur:cu0263

5. S-adenosyl-L-methione:demethylmenaquinol methyltransferase, EC 2.1.1.163
   Demethylmenaquinol + S-Adenosyl-L-methionine <=> S-Adenosyl-homocysteine + H+ + Menaquinol  (cytosol)
   Genes: kqi:F1D05_16155 or hlc:CHINAEXTREME06580 or pfu:PF0728 or cur:cu0263

6. Nadh:Menaquinone Oxidoreductase, EC 1.6.5.2
   mql7 + NADH + H+ <=> Menaquinol + NAD  (cytosol)
   Genes: pact:CA264_10595 or stro:STRMOE7_21900

7. rxn03397_c, EC 2.1.1.201
   2-Octaprenyl-6-methoxy-1,4-benzoquinone + S-Adenosyl-L-methionine => 2-Octaprenyl-3-methyl-6-methoxy-1,4-benzoquinone + S-Adenosyl-homocysteine + H+  (cytosol)
   Genes: kqi:F1D05_16155 or hlc:CHINAEXTREME06580 or pfu:PF0728 or cur:cu0263

8. Tyrosine Transaminase, EC 2.6.1.1, 2.6.1.5, 2.6.1.57
   L-Tyrosine + 2-Oxoglutarate <=> p-hydroxyphenylpyruvate + L-Glutamate  (cytosol)
   Genes: cua:CU7111_1860 or cur:cu1175

9. RXN-2562, EC 2.1.1.95
   delta-Tocopherol + S-Adenosyl-L-methionine => beta-Tocopherol + S-Adenosyl-homocysteine + H+  (cytosol)
   Genes: mmt:Metme_4393

10. S-adenosyl-L-methionine:gamma-tocopherol 5-O-methyltransferase, EC 2.1.1.95
   gamma-Tocopherol + S-Adenosyl-L-methionine => Vitamin E + S-Adenosyl-homocysteine + H+  (cytosol)
   Genes: mmt:Metme_4393

11. (1R,6R)-6-hydroxy-2-succinylcyclohexa-2,4-diene-1-carboxylate hydrolyase (2-succinylbenzoate-forming), EC 4.2.1.113
   SHCHC => H2O + Succinylbenzoate  (cytosol)
   Genes: cua:CU7111_0261

12. O-Succinylbenzoate:CoA ligase (AMP-forming), EC 6.2.1.26
   Succinylbenzoate + ATP + CoA => Succinylbenzoyl-CoA + PPi + AMP + H+  (cytosol)
   Genes: cua:CU7111_0258

13. Naphthoate Synthase, EC 4.1.3.36
   Succinylbenzoyl-CoA + H+ <=> 1,4-Dihydroxy-2-naphthoyl-CoA + H2O  (cytosol)
   Genes: cur:cu0255

14. 1,4-dihydroxy-2-naphthoyl-CoA hydrolase, EC 3.1.2.28
   H2O + 1,4-Dihydroxy-2-naphthoyl-CoA => CoA + H+ + 1-4-Dihydroxy-2-naphthoate  (cytosol)
   Genes: cur:cu1064

15. rxn04673, EC 2.5.1.-
   1-4-Dihydroxy-2-naphthoate + Phytyl diphosphate => Demethylphylloquinone + CO2 + PPi + 2 H+  (cytosol)
   Genes: cua:CU7111_0250

16. rxn04674, EC 2.1.1.163
   S-Adenosyl-L-methionine + Demethylphylloquinone => S-Adenosyl-homocysteine + H+ + Vitamin K1  (cytosol)
   Genes: kqi:F1D05_16155 or hlc:CHINAEXTREME06580 or pfu:PF0728 or cur:cu0263

17. Nadh:Phylloquinone Oxidoreductase, EC 1.6.5.2
   Vitamin K1 + AH2 <=> Phytonadiol + A  (cytosol)
   Genes: pact:CA264_10595 or stro:STRMOE7_21900

Subsystem: Ubiquinone and other terpenoid-quinone biosynthesis